# De Novo Triacylglycerol Biosynthesis TG(24:1(15Z)/22:0/22:5(4Z,7Z,10Z,13Z,16Z)) (PW158019)

Organism: Bos taurus
Category: Metabolic
Propagated by homology from PW024723

## Summary
A triglyceride (TG, triacylglycerol, TAG, or triacylglyceride) is an ester derived from glycerol and three fatty acids. Triglycerides are the main constituents of body fat in humans and other animals, as well as vegetable fat. They are also present in the blood to enable the bidirectional transference of adipose fat and blood glucose from the liver, and are a major component of human skin oils. (Wikipedia) De novo biosynthesis of triglycerides is also known as the phosphatidic acid pathway, and it is mainly associated with the liver and adipose tissue. All membrane-localized enzymes are coloured dark green in the image. First, dihydroxyacetone phosphate (or glycerone phosphate) from glycolysis is used by the cytosolic enzyme glycerol-3-phosphate dehydrogenase [NAD(+)] to synthesize sn-glycerol 3-phosphate. Second, the mitochondrial outer membrane enzyme glycerol-3-phosphate acyltransferase esterifies an acyl-group to the sn-1 position of sn-glycerol 3-phosphate to form 1-acyl-sn-glycerol 3-phosphate (lysophosphatidic acid or LPA). The next three steps are localized to the endoplasmic reticulum membrane. The enzyme 1-acyl-sn-glycerol-3-phosphate acyltransferase converts LPA into phosphatidic acid (1,2-diacyl-sn-glycerol 3-phosphate) by esterifying an acyl-group to the sn-2 position of the glycerol backbone. Next, magnesium-dependent phosphatidate phosphatase catalyzes the conversion of phosphatidic acid into diacylglycerol. Last, the enzyme diacylglycerol O-acyltransferase synthesizes triacylglycerol from diacylglycerol and a fatty acyl-CoA.

## Reactions among these elements
1. Dihydroxyacetone phosphate + NADH => Glycerol 3-phosphate + NAD; enzyme: Glycerol-3-phosphate dehydrogenase [NAD(+)], cytoplasmic (GPD1)
2. Nervonoyl-CoA + Glycerol 3-phosphate => Coenzyme A + LysoPA(24:1(15Z)/0:0); enzyme: Glycerol-3-phosphate acyltransferase (GNPAT)
3. LysoPA(24:1(15Z)/0:0) + Docosanoyl-CoA => Coenzyme A + PA(24:1(15Z)/22:0); enzyme: 1-Acyl-sn-glycerol-3-phosphate acyltransferase
4. PA(24:1(15Z)/22:0) + Water => DG(24:1(15Z)/22:0/0:0) + Phosphate; enzyme: Phosphatidate phosphatase
5. DG(24:1(15Z)/22:0/0:0) + Osbondoyl-CoA => TG(24:1(15Z)/22:0/22:5(4Z,7Z,10Z,13Z,16Z)) + Coenzyme A; enzyme: Diacylglycerol O-acyltransferase

## Proteins
Glycerol-3-phosphate dehydrogenase [NAD(+)], cytoplasmic (GPD1, Q5EA88)

## Metabolites
Coenzyme A; DG(24:1(15Z)/22:0/0:0); Dihydroxyacetone phosphate; Docosanoyl-CoA; Glycerol 3-phosphate; Hydrogen Ion; LysoPA(24:1(15Z)/0:0); NAD; NADH; Nervonoyl-CoA; Osbondoyl-CoA; PA(24:1(15Z)/22:0); Phosphate; TG(24:1(15Z)/22:0/22:5(4Z,7Z,10Z,13Z,16Z)); Water